Micromonas_commoda_SEED_model (dengxiao01/model_contorl): superpathway of acetyl-CoA biosynthesis
Organism: Micromonas commoda
5 reactions and 4 genes.
The model file names no subsystems; reactions are grouped by the subsystem or pathway that their identifiers have in BiGG, VMH, KEGG or MetaCyc, so a group may be only a fragment of its pathway.

- NAD + Pyruvate-dehydrogenase-dihydrolipoate ⇌ NADH + H+ + Pyruvate-dehydrogenase-lipoate in the nucleus_0. RXN0-1132 (EC 1.8.1.4), encoded by 104967.
- CoA + Pyruvate-dehydrogenase-acetylDHlipoyl → Acetyl-CoA + Pyruvate-dehydrogenase-dihydrolipoate in the stroma_0. dihydrolipoyl acetyltransferase d0 (EC 2.3.1.12), encoded by 68004 or 96619 or 96637.
- NAD + Pyruvate-dehydrogenase-dihydrolipoate ⇌ NADH + H+ + Pyruvate-dehydrogenase-lipoate in the stroma_0. RXN0-1132 (EC 1.8.1.4), encoded by 104967.
- CoA + Pyruvate-dehydrogenase-acetylDHlipoyl → Acetyl-CoA + Pyruvate-dehydrogenase-dihydrolipoate in the mitochondria_0. dihydrolipoyl acetyltransferase m0 (EC 2.3.1.12), encoded by 68004 or 96619 or 96637.
- NAD + Pyruvate-dehydrogenase-dihydrolipoate ⇌ NADH + H+ + Pyruvate-dehydrogenase-lipoate in the mitochondria_0. RXN0-1132 (EC 1.8.1.4), encoded by 104967.

Genes: 104967, 68004, 96619, 96637